# Cardiolipin Biosynthesis CL(14:1(9Z)/15:1(11Z)/18:1(11Z)/23:1(9Z)) (PW010885)

Organism: Saccharomyces cerevisiae S288C
Source: YMDB

## Reactions of these enzymes among the pathway's metabolites
1. PA(14:1(9Z)/15:1(11Z)) + Hydrogen Ion + Cytidine triphosphate => Pyrophosphate + CDP-DG(14:1(9Z)/15:1(11Z)); enzyme: Phosphatidate cytidylyltransferase (CDS1), Phosphatidate cytidylyltransferase, mitochondrial (TAM41)
2. CDP-DG(14:1(9Z)/15:1(11Z)) + Glycerol 3-phosphate => PGP(16:0/16:0) + Hydrogen Ion + Cytidine monophosphate; enzyme: CDP-diacylglycerol--glycerol-3-phosphate 3-phosphatidyltransferase (PGS1)
3. PGP(16:0/16:0) + water => phosphate + PG(16:0/16:0); enzyme: Phosphatidylglycerophosphatase GEP4, mitochondrial (GEP4)
4. PG(16:0/16:0) + CDP-DG(18:1(11Z)/23:1(9Z)) => Cytidine monophosphate + Hydrogen Ion + CL(14:1(9Z)/15:1(11Z)/18:1(11Z)/23:1(9Z)); enzyme: Cardiolipin synthase (CRD1)
5. CL(14:1(9Z)/15:1(11Z)/18:1(11Z)/23:1(9Z)) => 1-MLCL(0:0/16:0/16:0/16:0); enzyme: Cld1p (N1P9W4)
6. 2-MLCL(16:0/16:0/16:0/0:0) => CL(14:1(9Z)/15:1(11Z)/18:1(11Z)/23:1(9Z)); enzyme: Taz1p (N1NWI7)

## Proteins
Probable 1-acyl-sn-glycerol-3-phosphate acyltransferase (SLC1, YDL052C, P33333); Glycerol-3-phosphate O-acyltransferase 1 (GPT1, YBL011W, P32784); Glycerol-3-phosphate O-acyltransferase 2 (GPT2, YKR067W, P36148); Lysophospholipid acyltransferase (ALE1, YOR175C, Q08548); CDP-diacylglycerol--glycerol-3-phosphate 3-phosphatidyltransferase (PGS1, YCL004W, P25578); Phosphatidate cytidylyltransferase (CDS1, YBR029C, P38221); Cardiolipin synthase (CRD1, YDL142C, Q07560); Lipase 5 (TGL5, YOR081C, Q12043); Lipase 4 (TGL4, YKR089C, P36165); Phosphatidylglycerophosphatase GEP4, mitochondrial (GEP4, YHR100C, P38812); Taz1p (N1NWI7); Cld1p (N1P9W4); Mitochondrial distribution and morphology protein 35 (MDM35, YKL053C-A, O60200); Mitochondrial distribution and morphology protein 10 (MDM10, YAL010C, P18409); Maintenance of mitochondrial morphology protein 1 (MMM1, YLL006W, P41800); Mitochondrial distribution and morphology protein 34 (MDM34, YGL219C, P53083); Phosphatidate cytidylyltransferase, mitochondrial (TAM41, YGR046W, P53230); Protein UPS1, mitochondrial (UPS1, YLR193C, Q05776); Lysophosphatidic acid:oleoyl-CoA acyltransferase 1 (LOA1, YPR139C, Q06508); Mitochondrial distribution and morphology protein 12 (MDM12, YOL009C, Q92328)

## Metabolites
Coenzyme A; Glycerol 3-phosphate; Pyrophosphate; LPA(16:0/0:0); Cytidine triphosphate; Palmityl-CoA; Dihydroxyacetone phosphate; Cytidine monophosphate; NADPH; NADP; hexadec-2-enoyl-CoA; palmitoyl-CoA; hydron; water; phosphate; PA(16:0/16:1(9Z)); CL(14:1(9Z)/15:1(11Z)/18:1(11Z)/23:1(9Z)); 1-MLCL(0:0/16:0/16:0/16:0); 2-MLCL(16:0/16:0/16:0/0:0); CDP-DG(14:1(9Z)/15:1(11Z)); CDP-DG(18:1(11Z)/23:1(9Z)); PA(14:1(9Z)/15:1(11Z)); PGP(16:0/16:0); PG(16:0/16:0); Glycerone phosphate